Group IIF secretory phospholipase A2 (gene PLA2G2F, UniProt Q9BZM2, HMDBP00059, locus 1p35); also called GIIF sPLA2, Phosphatidylcholine 2-acylhydrolase 2F, sPLA2-IIF (part 7 of 11)

Organism: Homo sapiens

Associated metabolites:
PC(20:4(5Z,8Z,11Z,14Z)-OH(18R)/14:0); PC(20:4(5Z,8Z,11Z,14Z)-OH(18R)/14:1(9Z)); PC(20:4(5Z,8Z,11Z,14Z)-OH(18R)/15:0); PC(20:4(5Z,8Z,11Z,14Z)-OH(18R)/16:0); PC(20:4(5Z,8Z,11Z,14Z)-OH(18R)/16:1(9Z)); PC(20:4(5Z,8Z,11Z,14Z)-OH(18R)/17:0); PC(20:4(5Z,8Z,11Z,14Z)-OH(18R)/18:0); PC(20:4(5Z,8Z,11Z,14Z)-OH(18R)/18:1(11Z)); PC(20:4(5Z,8Z,11Z,14Z)-OH(18R)/18:1(9Z)); PC(20:4(5Z,8Z,11Z,14Z)-OH(18R)/18:2(9Z,12Z)); PC(20:4(5Z,8Z,11Z,14Z)-OH(18R)/18:3(6Z,9Z,12Z)); PC(20:4(5Z,8Z,11Z,14Z)-OH(18R)/18:3(9Z,12Z,15Z)); PC(20:4(5Z,8Z,11Z,14Z)-OH(18R)/18:4(6Z,9Z,12Z,15Z)); PC(20:4(5Z,8Z,11Z,14Z)-OH(18R)/20:0); PC(20:4(5Z,8Z,11Z,14Z)-OH(18R)/20:1(11Z)); PC(20:4(5Z,8Z,11Z,14Z)-OH(18R)/20:2(11Z,14Z)); PC(20:4(5Z,8Z,11Z,14Z)-OH(18R)/20:3(5Z,8Z,11Z)); PC(20:4(5Z,8Z,11Z,14Z)-OH(18R)/20:3(8Z,11Z,14Z)); PC(20:4(5Z,8Z,11Z,14Z)-OH(18R)/20:4(5Z,8Z,11Z,14Z)); PC(20:4(5Z,8Z,11Z,14Z)-OH(18R)/20:4(8Z,11Z,14Z,17Z)); PC(20:4(5Z,8Z,11Z,14Z)-OH(18R)/20:5(5Z,8Z,11Z,14Z,17Z)); PC(20:4(5Z,8Z,11Z,14Z)-OH(18R)/22:0); PC(20:4(5Z,8Z,11Z,14Z)-OH(18R)/22:1(13Z)); PC(20:4(5Z,8Z,11Z,14Z)-OH(18R)/22:2(13Z,16Z)); PC(20:4(5Z,8Z,11Z,14Z)-OH(18R)/22:3(10Z,13Z,16Z)); PC(20:4(5Z,8Z,11Z,14Z)-OH(18R)/22:4(7Z,10Z,13Z,16Z)); PC(20:4(5Z,8Z,11Z,14Z)-OH(18R)/22:5(4Z,7Z,10Z,13Z,16Z)); PC(20:4(5Z,8Z,11Z,14Z)-OH(18R)/22:5(7Z,10Z,13Z,16Z,19Z)); PC(20:4(5Z,8Z,11Z,14Z)-OH(18R)/22:6(4Z,7Z,10Z,13Z,16Z,19Z)); PC(20:4(5Z,8Z,11Z,14Z)-OH(18R)/24:0); PC(20:4(5Z,8Z,11Z,14Z)-OH(18R)/24:1(15Z)); PC(20:4(5Z,8Z,11Z,14Z)-OH(18R)/2:0); PC(20:4(5Z,8Z,11Z,14Z)-OH(18R)/DiMe(11,3)); PC(20:4(5Z,8Z,11Z,14Z)-OH(18R)/DiMe(11,5)); PC(20:4(5Z,8Z,11Z,14Z)-OH(18R)/DiMe(13,5)); PC(20:4(5Z,8Z,11Z,14Z)-OH(18R)/DiMe(9,3)); PC(20:4(5Z,8Z,11Z,14Z)-OH(18R)/DiMe(9,5)); PC(20:4(5Z,8Z,11Z,14Z)-OH(18R)/P-16:0); PC(20:4(5Z,8Z,11Z,14Z)-OH(18R)/P-18:0); PC(20:4(5Z,8Z,11Z,14Z)-OH(18R)/P-18:1(11Z)); PC(20:4(5Z,8Z,11Z,14Z)-OH(18R)/P-18:1(9Z)); PC(20:4(5Z,8Z,11Z,14Z)-OH(19S)/14:0); PC(20:4(5Z,8Z,11Z,14Z)-OH(19S)/14:1(9Z)); PC(20:4(5Z,8Z,11Z,14Z)-OH(19S)/15:0); PC(20:4(5Z,8Z,11Z,14Z)-OH(19S)/16:0); PC(20:4(5Z,8Z,11Z,14Z)-OH(19S)/16:1(9Z)); PC(20:4(5Z,8Z,11Z,14Z)-OH(19S)/17:0); PC(20:4(5Z,8Z,11Z,14Z)-OH(19S)/18:0); PC(20:4(5Z,8Z,11Z,14Z)-OH(19S)/18:1(11Z)); PC(20:4(5Z,8Z,11Z,14Z)-OH(19S)/18:1(9Z)); PC(20:4(5Z,8Z,11Z,14Z)-OH(19S)/18:2(9Z,12Z)); PC(20:4(5Z,8Z,11Z,14Z)-OH(19S)/18:3(6Z,9Z,12Z)); PC(20:4(5Z,8Z,11Z,14Z)-OH(19S)/18:3(9Z,12Z,15Z)); PC(20:4(5Z,8Z,11Z,14Z)-OH(19S)/18:4(6Z,9Z,12Z,15Z)); PC(20:4(5Z,8Z,11Z,14Z)-OH(19S)/20:0); PC(20:4(5Z,8Z,11Z,14Z)-OH(19S)/20:1(11Z)); PC(20:4(5Z,8Z,11Z,14Z)-OH(19S)/20:2(11Z,14Z)); PC(20:4(5Z,8Z,11Z,14Z)-OH(19S)/20:3(5Z,8Z,11Z)); PC(20:4(5Z,8Z,11Z,14Z)-OH(19S)/20:3(8Z,11Z,14Z)); PC(20:4(5Z,8Z,11Z,14Z)-OH(19S)/20:4(5Z,8Z,11Z,14Z)); PC(20:4(5Z,8Z,11Z,14Z)-OH(19S)/20:4(8Z,11Z,14Z,17Z)); PC(20:4(5Z,8Z,11Z,14Z)-OH(19S)/20:5(5Z,8Z,11Z,14Z,17Z)); PC(20:4(5Z,8Z,11Z,14Z)-OH(19S)/22:0); PC(20:4(5Z,8Z,11Z,14Z)-OH(19S)/22:1(13Z)); PC(20:4(5Z,8Z,11Z,14Z)-OH(19S)/22:2(13Z,16Z)); PC(20:4(5Z,8Z,11Z,14Z)-OH(19S)/22:3(10Z,13Z,16Z)); PC(20:4(5Z,8Z,11Z,14Z)-OH(19S)/22:4(7Z,10Z,13Z,16Z)); PC(20:4(5Z,8Z,11Z,14Z)-OH(19S)/22:5(4Z,7Z,10Z,13Z,16Z)); PC(20:4(5Z,8Z,11Z,14Z)-OH(19S)/22:5(7Z,10Z,13Z,16Z,19Z)); PC(20:4(5Z,8Z,11Z,14Z)-OH(19S)/22:6(4Z,7Z,10Z,13Z,16Z,19Z)); PC(20:4(5Z,8Z,11Z,14Z)-OH(19S)/24:0); PC(20:4(5Z,8Z,11Z,14Z)-OH(19S)/24:1(15Z)); PC(20:4(5Z,8Z,11Z,14Z)-OH(19S)/2:0); PC(20:4(5Z,8Z,11Z,14Z)-OH(19S)/DiMe(11,3)); PC(20:4(5Z,8Z,11Z,14Z)-OH(19S)/DiMe(11,5)); PC(20:4(5Z,8Z,11Z,14Z)-OH(19S)/DiMe(13,5)); PC(20:4(5Z,8Z,11Z,14Z)-OH(19S)/DiMe(9,3)); PC(20:4(5Z,8Z,11Z,14Z)-OH(19S)/DiMe(9,5)); PC(20:4(5Z,8Z,11Z,14Z)-OH(19S)/P-16:0); PC(20:4(5Z,8Z,11Z,14Z)-OH(19S)/P-18:0); PC(20:4(5Z,8Z,11Z,14Z)-OH(19S)/P-18:1(11Z)); PC(20:4(5Z,8Z,11Z,14Z)-OH(19S)/P-18:1(9Z)); PC(20:4(5Z,8Z,11Z,14Z)-OH(20)/14:0); PC(20:4(5Z,8Z,11Z,14Z)-OH(20)/14:1(9Z)); PC(20:4(5Z,8Z,11Z,14Z)-OH(20)/15:0); PC(20:4(5Z,8Z,11Z,14Z)-OH(20)/16:0); PC(20:4(5Z,8Z,11Z,14Z)-OH(20)/16:1(9Z)); PC(20:4(5Z,8Z,11Z,14Z)-OH(20)/17:0); PC(20:4(5Z,8Z,11Z,14Z)-OH(20)/18:0); PC(20:4(5Z,8Z,11Z,14Z)-OH(20)/18:1(11Z)); PC(20:4(5Z,8Z,11Z,14Z)-OH(20)/18:1(9Z)); PC(20:4(5Z,8Z,11Z,14Z)-OH(20)/18:2(9Z,12Z)); PC(20:4(5Z,8Z,11Z,14Z)-OH(20)/18:3(6Z,9Z,12Z)); PC(20:4(5Z,8Z,11Z,14Z)-OH(20)/18:3(9Z,12Z,15Z)); PC(20:4(5Z,8Z,11Z,14Z)-OH(20)/18:4(6Z,9Z,12Z,15Z)); PC(20:4(5Z,8Z,11Z,14Z)-OH(20)/20:0); PC(20:4(5Z,8Z,11Z,14Z)-OH(20)/20:1(11Z)); PC(20:4(5Z,8Z,11Z,14Z)-OH(20)/20:2(11Z,14Z)); PC(20:4(5Z,8Z,11Z,14Z)-OH(20)/20:3(5Z,8Z,11Z)); PC(20:4(5Z,8Z,11Z,14Z)-OH(20)/20:3(8Z,11Z,14Z)); PC(20:4(5Z,8Z,11Z,14Z)-OH(20)/20:4(5Z,8Z,11Z,14Z)); PC(20:4(5Z,8Z,11Z,14Z)-OH(20)/20:4(8Z,11Z,14Z,17Z)); PC(20:4(5Z,8Z,11Z,14Z)-OH(20)/20:5(5Z,8Z,11Z,14Z,17Z)); PC(20:4(5Z,8Z,11Z,14Z)-OH(20)/22:0); PC(20:4(5Z,8Z,11Z,14Z)-OH(20)/22:1(13Z)); PC(20:4(5Z,8Z,11Z,14Z)-OH(20)/22:2(13Z,16Z)); PC(20:4(5Z,8Z,11Z,14Z)-OH(20)/22:3(10Z,13Z,16Z)); PC(20:4(5Z,8Z,11Z,14Z)-OH(20)/22:4(7Z,10Z,13Z,16Z)); PC(20:4(5Z,8Z,11Z,14Z)-OH(20)/22:5(4Z,7Z,10Z,13Z,16Z)); PC(20:4(5Z,8Z,11Z,14Z)-OH(20)/22:5(7Z,10Z,13Z,16Z,19Z)); PC(20:4(5Z,8Z,11Z,14Z)-OH(20)/22:6(4Z,7Z,10Z,13Z,16Z,19Z)); PC(20:4(5Z,8Z,11Z,14Z)-OH(20)/24:0); PC(20:4(5Z,8Z,11Z,14Z)-OH(20)/24:1(15Z)); PC(20:4(5Z,8Z,11Z,14Z)-OH(20)/2:0); PC(20:4(5Z,8Z,11Z,14Z)-OH(20)/DiMe(11,3)); PC(20:4(5Z,8Z,11Z,14Z)-OH(20)/DiMe(11,5)); PC(20:4(5Z,8Z,11Z,14Z)-OH(20)/DiMe(13,5)); PC(20:4(5Z,8Z,11Z,14Z)-OH(20)/DiMe(9,3)); PC(20:4(5Z,8Z,11Z,14Z)-OH(20)/DiMe(9,5)); PC(20:4(5Z,8Z,11Z,14Z)-OH(20)/P-16:0); PC(20:4(5Z,8Z,11Z,14Z)-OH(20)/P-18:0); PC(20:4(5Z,8Z,11Z,14Z)-OH(20)/P-18:1(11Z)); PC(20:4(5Z,8Z,11Z,14Z)-OH(20)/P-18:1(9Z)); PC(20:4(5Z,8Z,11Z,14Z)/18:1(12Z)-2OH(9,10)); PC(20:4(5Z,8Z,11Z,14Z)/18:1(12Z)-O(9S,10R)); PC(20:4(5Z,8Z,11Z,14Z)/18:1(9Z)-O(12,13)); PC(20:4(5Z,8Z,11Z,14Z)/18:2(10E,12Z)+=O(9)); PC(20:4(5Z,8Z,11Z,14Z)/18:2(9Z,11E)+=O(13)); PC(20:4(5Z,8Z,11Z,14Z)/18:3(10,12,15)-OH(9)); PC(20:4(5Z,8Z,11Z,14Z)/18:3(9,11,15)-OH(13)); PC(20:4(5Z,8Z,11Z,14Z)/20:3(5Z,11Z,14Z)-O(8,9)); PC(20:4(5Z,8Z,11Z,14Z)/20:3(5Z,8Z,11Z)-O(14R,15S)); PC(20:4(5Z,8Z,11Z,14Z)/20:3(5Z,8Z,14Z)-O(11S,12R)); PC(20:4(5Z,8Z,11Z,14Z)/20:3(6,8,11)-OH(5)); PC(20:4(5Z,8Z,11Z,14Z)/20:3(8Z,11Z,14Z)-2OH(5,6)); PC(20:4(5Z,8Z,11Z,14Z)/20:3(8Z,11Z,14Z)-O(5,6)); PC(20:4(5Z,8Z,11Z,14Z)/20:4(5E,8Z,12Z,14Z)-OH(11R)); PC(20:4(5Z,8Z,11Z,14Z)/20:4(5Z,7E,11Z,14Z)-OH(9)); PC(20:4(5Z,8Z,11Z,14Z)/20:4(5Z,8Z,10E,14Z)-OH(12S)); PC(20:4(5Z,8Z,11Z,14Z)/20:4(5Z,8Z,11Z,13E)+=O(15)); PC(20:4(5Z,8Z,11Z,14Z)/20:4(5Z,8Z,11Z,13E)-OH(15S)); PC(20:4(5Z,8Z,11Z,14Z)/20:4(5Z,8Z,11Z,14Z)-OH(16R)); PC(20:4(5Z,8Z,11Z,14Z)/20:4(5Z,8Z,11Z,14Z)-OH(17)); PC(20:4(5Z,8Z,11Z,14Z)/20:4(5Z,8Z,11Z,14Z)-OH(18R)); PC(20:4(5Z,8Z,11Z,14Z)/20:4(5Z,8Z,11Z,14Z)-OH(19S)); PC(20:4(5Z,8Z,11Z,14Z)/20:4(5Z,8Z,11Z,14Z)-OH(20)); PC(20:4(5Z,8Z,11Z,14Z)/20:4(6E,8Z,11Z,13E)-2OH(5S,15S)); PC(20:4(5Z,8Z,11Z,14Z)/20:4(6E,8Z,11Z,14Z)+=O(5)); PC(20:4(5Z,8Z,11Z,14Z)/20:4(6E,8Z,11Z,14Z)-OH(5S)); PC(20:4(5Z,8Z,11Z,14Z)/20:4(6Z,8E,10E,14Z)-2OH(5S,12R)); PC(20:4(5Z,8Z,11Z,14Z)/20:4(7E,9E,11Z,13E)-3OH(5S,6R,15S)); PC(20:4(5Z,8Z,11Z,14Z)/20:4(8Z,11Z,14Z,17Z)-2OH(5S,6R)); PC(20:4(5Z,8Z,11Z,14Z)/20:5(5Z,8Z,10E,14Z,17Z)-OH(12)); PC(20:4(5Z,8Z,11Z,14Z)/20:5(5Z,8Z,11Z,14Z,16E)-OH(18)); PC(20:4(5Z,8Z,11Z,14Z)/20:5(5Z,8Z,11Z,14Z,16E)-OH(18R)); PC(20:4(5Z,8Z,11Z,14Z)/20:5(6E,8Z,11Z,14Z,17Z)-OH(5)); PC(20:4(5Z,8Z,11Z,14Z)/20:5(7Z,9Z,11E,13E,17Z)-3OH(5,6,15)); PC(20:4(5Z,8Z,11Z,14Z)/22:5(4Z,7Z,10Z,13Z,19Z)-O(16,17)); PC(20:4(5Z,8Z,11Z,14Z)/22:6(4Z,7Z,10Z,12E,16Z,19Z)-OH(14)); PC(20:4(5Z,8Z,11Z,14Z)/22:6(4Z,7Z,10Z,13E,15E,19Z)-OH(17)); PC(20:4(5Z,8Z,11Z,14Z)/22:6(4Z,7Z,11E,13Z,15E,19Z)-2OH(10S,17)); PC(20:4(5Z,8Z,11Z,14Z)/22:6(4Z,8Z,10Z,13Z,16Z,19Z)-OH(7)); PC(20:4(5Z,8Z,11Z,14Z)/22:6(5Z,7Z,10Z,13Z,16Z,19Z)-OH(4)); PC(20:4(5Z,8Z,11Z,14Z)/22:6(5Z,8E,10Z,13Z,15E,19Z)-2OH(7S, 17S)); PC(20:4(5Z,8Z,11Z,14Z)/5-iso PGF2VI); PC(20:4(5Z,8Z,11Z,14Z)/6 keto-PGF1alpha); PC(20:4(5Z,8Z,11Z,14Z)/LTE4); PC(20:4(5Z,8Z,11Z,14Z)/PGD1); PC(20:4(5Z,8Z,11Z,14Z)/PGD2); PC(20:4(5Z,8Z,11Z,14Z)/PGE1); PC(20:4(5Z,8Z,11Z,14Z)/PGE2); PC(20:4(5Z,8Z,11Z,14Z)/PGF1alpha); PC(20:4(5Z,8Z,11Z,14Z)/PGF2alpha); PC(20:4(5Z,8Z,11Z,14Z)/PGJ2); PC(20:4(5Z,8Z,11Z,14Z)/TXB2); PC(20:4(6E,8Z,11Z,13E)-2OH(5S,15S)/14:0); PC(20:4(6E,8Z,11Z,13E)-2OH(5S,15S)/14:1(9Z)); PC(20:4(6E,8Z,11Z,13E)-2OH(5S,15S)/15:0); PC(20:4(6E,8Z,11Z,13E)-2OH(5S,15S)/16:0); PC(20:4(6E,8Z,11Z,13E)-2OH(5S,15S)/16:1(9Z)); PC(20:4(6E,8Z,11Z,13E)-2OH(5S,15S)/17:0); PC(20:4(6E,8Z,11Z,13E)-2OH(5S,15S)/18:0); PC(20:4(6E,8Z,11Z,13E)-2OH(5S,15S)/18:1(11Z)); PC(20:4(6E,8Z,11Z,13E)-2OH(5S,15S)/18:1(9Z)); PC(20:4(6E,8Z,11Z,13E)-2OH(5S,15S)/18:2(9Z,12Z)); PC(20:4(6E,8Z,11Z,13E)-2OH(5S,15S)/18:3(6Z,9Z,12Z)); PC(20:4(6E,8Z,11Z,13E)-2OH(5S,15S)/18:3(9Z,12Z,15Z)); PC(20:4(6E,8Z,11Z,13E)-2OH(5S,15S)/18:4(6Z,9Z,12Z,15Z)); PC(20:4(6E,8Z,11Z,13E)-2OH(5S,15S)/20:0); PC(20:4(6E,8Z,11Z,13E)-2OH(5S,15S)/20:1(11Z)); PC(20:4(6E,8Z,11Z,13E)-2OH(5S,15S)/20:2(11Z,14Z)); PC(20:4(6E,8Z,11Z,13E)-2OH(5S,15S)/20:3(5Z,8Z,11Z)); PC(20:4(6E,8Z,11Z,13E)-2OH(5S,15S)/20:3(8Z,11Z,14Z)); PC(20:4(6E,8Z,11Z,13E)-2OH(5S,15S)/20:4(5Z,8Z,11Z,14Z)); PC(20:4(6E,8Z,11Z,13E)-2OH(5S,15S)/20:4(8Z,11Z,14Z,17Z)); PC(20:4(6E,8Z,11Z,13E)-2OH(5S,15S)/20:5(5Z,8Z,11Z,14Z,17Z)); PC(20:4(6E,8Z,11Z,13E)-2OH(5S,15S)/22:0); PC(20:4(6E,8Z,11Z,13E)-2OH(5S,15S)/22:1(13Z)); PC(20:4(6E,8Z,11Z,13E)-2OH(5S,15S)/22:2(13Z,16Z)); PC(20:4(6E,8Z,11Z,13E)-2OH(5S,15S)/22:3(10Z,13Z,16Z)); PC(20:4(6E,8Z,11Z,13E)-2OH(5S,15S)/22:4(7Z,10Z,13Z,16Z)); PC(20:4(6E,8Z,11Z,13E)-2OH(5S,15S)/22:5(4Z,7Z,10Z,13Z,16Z)); PC(20:4(6E,8Z,11Z,13E)-2OH(5S,15S)/22:5(7Z,10Z,13Z,16Z,19Z)); PC(20:4(6E,8Z,11Z,13E)-2OH(5S,15S)/22:6(4Z,7Z,10Z,13Z,16Z,19Z)); PC(20:4(6E,8Z,11Z,13E)-2OH(5S,15S)/24:0); PC(20:4(6E,8Z,11Z,13E)-2OH(5S,15S)/24:1(15Z)); PC(20:4(6E,8Z,11Z,13E)-2OH(5S,15S)/2:0); PC(20:4(6E,8Z,11Z,13E)-2OH(5S,15S)/DiMe(11,3)); PC(20:4(6E,8Z,11Z,13E)-2OH(5S,15S)/DiMe(11,5)); PC(20:4(6E,8Z,11Z,13E)-2OH(5S,15S)/DiMe(13,5)); PC(20:4(6E,8Z,11Z,13E)-2OH(5S,15S)/DiMe(9,3)); PC(20:4(6E,8Z,11Z,13E)-2OH(5S,15S)/DiMe(9,5)); PC(20:4(6E,8Z,11Z,13E)-2OH(5S,15S)/P-16:0); PC(20:4(6E,8Z,11Z,13E)-2OH(5S,15S)/P-18:0); PC(20:4(6E,8Z,11Z,13E)-2OH(5S,15S)/P-18:1(11Z)); PC(20:4(6E,8Z,11Z,13E)-2OH(5S,15S)/P-18:1(9Z)); PC(20:4(6E,8Z,11Z,14Z)+=O(5)/14:0); PC(20:4(6E,8Z,11Z,14Z)+=O(5)/14:1(9Z)); PC(20:4(6E,8Z,11Z,14Z)+=O(5)/15:0); PC(20:4(6E,8Z,11Z,14Z)+=O(5)/16:0); PC(20:4(6E,8Z,11Z,14Z)+=O(5)/16:1(9Z)); PC(20:4(6E,8Z,11Z,14Z)+=O(5)/17:0); PC(20:4(6E,8Z,11Z,14Z)+=O(5)/18:0); PC(20:4(6E,8Z,11Z,14Z)+=O(5)/18:1(11Z)); PC(20:4(6E,8Z,11Z,14Z)+=O(5)/18:1(9Z)); PC(20:4(6E,8Z,11Z,14Z)+=O(5)/18:2(9Z,12Z)); PC(20:4(6E,8Z,11Z,14Z)+=O(5)/18:3(6Z,9Z,12Z)); PC(20:4(6E,8Z,11Z,14Z)+=O(5)/18:3(9Z,12Z,15Z)); PC(20:4(6E,8Z,11Z,14Z)+=O(5)/18:4(6Z,9Z,12Z,15Z)); PC(20:4(6E,8Z,11Z,14Z)+=O(5)/20:0); PC(20:4(6E,8Z,11Z,14Z)+=O(5)/20:1(11Z)); PC(20:4(6E,8Z,11Z,14Z)+=O(5)/20:2(11Z,14Z)); PC(20:4(6E,8Z,11Z,14Z)+=O(5)/20:3(5Z,8Z,11Z)); PC(20:4(6E,8Z,11Z,14Z)+=O(5)/20:3(8Z,11Z,14Z)); PC(20:4(6E,8Z,11Z,14Z)+=O(5)/20:4(5Z,8Z,11Z,14Z)); PC(20:4(6E,8Z,11Z,14Z)+=O(5)/20:4(8Z,11Z,14Z,17Z)); PC(20:4(6E,8Z,11Z,14Z)+=O(5)/20:5(5Z,8Z,11Z,14Z,17Z)); PC(20:4(6E,8Z,11Z,14Z)+=O(5)/22:0); PC(20:4(6E,8Z,11Z,14Z)+=O(5)/22:1(13Z)); PC(20:4(6E,8Z,11Z,14Z)+=O(5)/22:2(13Z,16Z)); PC(20:4(6E,8Z,11Z,14Z)+=O(5)/22:3(10Z,13Z,16Z)); PC(20:4(6E,8Z,11Z,14Z)+=O(5)/22:4(7Z,10Z,13Z,16Z)); PC(20:4(6E,8Z,11Z,14Z)+=O(5)/22:5(4Z,7Z,10Z,13Z,16Z)); PC(20:4(6E,8Z,11Z,14Z)+=O(5)/22:5(7Z,10Z,13Z,16Z,19Z)); PC(20:4(6E,8Z,11Z,14Z)+=O(5)/22:6(4Z,7Z,10Z,13Z,16Z,19Z)); PC(20:4(6E,8Z,11Z,14Z)+=O(5)/24:0); PC(20:4(6E,8Z,11Z,14Z)+=O(5)/24:1(15Z)); PC(20:4(6E,8Z,11Z,14Z)+=O(5)/2:0); PC(20:4(6E,8Z,11Z,14Z)+=O(5)/DiMe(11,3)); PC(20:4(6E,8Z,11Z,14Z)+=O(5)/DiMe(11,5)); PC(20:4(6E,8Z,11Z,14Z)+=O(5)/DiMe(13,5)); PC(20:4(6E,8Z,11Z,14Z)+=O(5)/DiMe(9,3)); PC(20:4(6E,8Z,11Z,14Z)+=O(5)/DiMe(9,5)); PC(20:4(6E,8Z,11Z,14Z)+=O(5)/P-16:0); PC(20:4(6E,8Z,11Z,14Z)+=O(5)/P-18:0); PC(20:4(6E,8Z,11Z,14Z)+=O(5)/P-18:1(11Z)); PC(20:4(6E,8Z,11Z,14Z)+=O(5)/P-18:1(9Z)); PC(20:4(6E,8Z,11Z,14Z)-OH(5S)/14:0); PC(20:4(6E,8Z,11Z,14Z)-OH(5S)/14:1(9Z)); PC(20:4(6E,8Z,11Z,14Z)-OH(5S)/15:0); PC(20:4(6E,8Z,11Z,14Z)-OH(5S)/16:0); PC(20:4(6E,8Z,11Z,14Z)-OH(5S)/16:1(9Z)); PC(20:4(6E,8Z,11Z,14Z)-OH(5S)/17:0); PC(20:4(6E,8Z,11Z,14Z)-OH(5S)/18:0); PC(20:4(6E,8Z,11Z,14Z)-OH(5S)/18:1(11Z)); PC(20:4(6E,8Z,11Z,14Z)-OH(5S)/18:1(9Z)); PC(20:4(6E,8Z,11Z,14Z)-OH(5S)/18:2(9Z,12Z)); PC(20:4(6E,8Z,11Z,14Z)-OH(5S)/18:3(6Z,9Z,12Z)); PC(20:4(6E,8Z,11Z,14Z)-OH(5S)/18:3(9Z,12Z,15Z)); PC(20:4(6E,8Z,11Z,14Z)-OH(5S)/18:4(6Z,9Z,12Z,15Z)); PC(20:4(6E,8Z,11Z,14Z)-OH(5S)/20:0); PC(20:4(6E,8Z,11Z,14Z)-OH(5S)/20:1(11Z)); PC(20:4(6E,8Z,11Z,14Z)-OH(5S)/20:2(11Z,14Z)); PC(20:4(6E,8Z,11Z,14Z)-OH(5S)/20:3(5Z,8Z,11Z)); PC(20:4(6E,8Z,11Z,14Z)-OH(5S)/20:3(8Z,11Z,14Z)); PC(20:4(6E,8Z,11Z,14Z)-OH(5S)/20:4(5Z,8Z,11Z,14Z)); PC(20:4(6E,8Z,11Z,14Z)-OH(5S)/20:4(8Z,11Z,14Z,17Z)); PC(20:4(6E,8Z,11Z,14Z)-OH(5S)/20:5(5Z,8Z,11Z,14Z,17Z)); PC(20:4(6E,8Z,11Z,14Z)-OH(5S)/22:0); PC(20:4(6E,8Z,11Z,14Z)-OH(5S)/22:1(13Z)); PC(20:4(6E,8Z,11Z,14Z)-OH(5S)/22:2(13Z,16Z)); PC(20:4(6E,8Z,11Z,14Z)-OH(5S)/22:3(10Z,13Z,16Z)); PC(20:4(6E,8Z,11Z,14Z)-OH(5S)/22:4(7Z,10Z,13Z,16Z)); PC(20:4(6E,8Z,11Z,14Z)-OH(5S)/22:5(4Z,7Z,10Z,13Z,16Z)); PC(20:4(6E,8Z,11Z,14Z)-OH(5S)/22:5(7Z,10Z,13Z,16Z,19Z)); PC(20:4(6E,8Z,11Z,14Z)-OH(5S)/22:6(4Z,7Z,10Z,13Z,16Z,19Z)); PC(20:4(6E,8Z,11Z,14Z)-OH(5S)/24:0); PC(20:4(6E,8Z,11Z,14Z)-OH(5S)/24:1(15Z)); PC(20:4(6E,8Z,11Z,14Z)-OH(5S)/2:0); PC(20:4(6E,8Z,11Z,14Z)-OH(5S)/DiMe(11,3)); PC(20:4(6E,8Z,11Z,14Z)-OH(5S)/DiMe(11,5)); PC(20:4(6E,8Z,11Z,14Z)-OH(5S)/DiMe(13,5)); PC(20:4(6E,8Z,11Z,14Z)-OH(5S)/DiMe(9,3)); PC(20:4(6E,8Z,11Z,14Z)-OH(5S)/DiMe(9,5)); PC(20:4(6E,8Z,11Z,14Z)-OH(5S)/P-16:0); PC(20:4(6E,8Z,11Z,14Z)-OH(5S)/P-18:0); PC(20:4(6E,8Z,11Z,14Z)-OH(5S)/P-18:1(11Z)); PC(20:4(6E,8Z,11Z,14Z)-OH(5S)/P-18:1(9Z)); PC(20:4(6Z,8E,10E,14Z)-2OH(5S,12R)/14:0); PC(20:4(6Z,8E,10E,14Z)-2OH(5S,12R)/14:1(9Z)); PC(20:4(6Z,8E,10E,14Z)-2OH(5S,12R)/15:0); PC(20:4(6Z,8E,10E,14Z)-2OH(5S,12R)/16:0); PC(20:4(6Z,8E,10E,14Z)-2OH(5S,12R)/16:1(9Z)); PC(20:4(6Z,8E,10E,14Z)-2OH(5S,12R)/17:0); PC(20:4(6Z,8E,10E,14Z)-2OH(5S,12R)/18:0); PC(20:4(6Z,8E,10E,14Z)-2OH(5S,12R)/18:1(11Z)); PC(20:4(6Z,8E,10E,14Z)-2OH(5S,12R)/18:1(9Z)); PC(20:4(6Z,8E,10E,14Z)-2OH(5S,12R)/18:2(9Z,12Z)); PC(20:4(6Z,8E,10E,14Z)-2OH(5S,12R)/18:3(6Z,9Z,12Z)); PC(20:4(6Z,8E,10E,14Z)-2OH(5S,12R)/18:3(9Z,12Z,15Z)); PC(20:4(6Z,8E,10E,14Z)-2OH(5S,12R)/18:4(6Z,9Z,12Z,15Z)); PC(20:4(6Z,8E,10E,14Z)-2OH(5S,12R)/20:0); PC(20:4(6Z,8E,10E,14Z)-2OH(5S,12R)/20:1(11Z)); PC(20:4(6Z,8E,10E,14Z)-2OH(5S,12R)/20:2(11Z,14Z)); PC(20:4(6Z,8E,10E,14Z)-2OH(5S,12R)/20:3(5Z,8Z,11Z)); PC(20:4(6Z,8E,10E,14Z)-2OH(5S,12R)/20:3(8Z,11Z,14Z)); PC(20:4(6Z,8E,10E,14Z)-2OH(5S,12R)/20:4(5Z,8Z,11Z,14Z)); PC(20:4(6Z,8E,10E,14Z)-2OH(5S,12R)/20:4(8Z,11Z,14Z,17Z)); PC(20:4(6Z,8E,10E,14Z)-2OH(5S,12R)/20:5(5Z,8Z,11Z,14Z,17Z)); PC(20:4(6Z,8E,10E,14Z)-2OH(5S,12R)/22:0); PC(20:4(6Z,8E,10E,14Z)-2OH(5S,12R)/22:1(13Z)); PC(20:4(6Z,8E,10E,14Z)-2OH(5S,12R)/22:2(13Z,16Z)); PC(20:4(6Z,8E,10E,14Z)-2OH(5S,12R)/22:3(10Z,13Z,16Z)); PC(20:4(6Z,8E,10E,14Z)-2OH(5S,12R)/22:4(7Z,10Z,13Z,16Z)); PC(20:4(6Z,8E,10E,14Z)-2OH(5S,12R)/22:5(4Z,7Z,10Z,13Z,16Z)); PC(20:4(6Z,8E,10E,14Z)-2OH(5S,12R)/22:5(7Z,10Z,13Z,16Z,19Z)); PC(20:4(6Z,8E,10E,14Z)-2OH(5S,12R)/22:6(4Z,7Z,10Z,13Z,16Z,19Z)); PC(20:4(6Z,8E,10E,14Z)-2OH(5S,12R)/24:0); PC(20:4(6Z,8E,10E,14Z)-2OH(5S,12R)/24:1(15Z)); PC(20:4(6Z,8E,10E,14Z)-2OH(5S,12R)/2:0); PC(20:4(6Z,8E,10E,14Z)-2OH(5S,12R)/DiMe(11,3)); PC(20:4(6Z,8E,10E,14Z)-2OH(5S,12R)/DiMe(11,5)); PC(20:4(6Z,8E,10E,14Z)-2OH(5S,12R)/DiMe(13,5)); PC(20:4(6Z,8E,10E,14Z)-2OH(5S,12R)/DiMe(9,3)); PC(20:4(6Z,8E,10E,14Z)-2OH(5S,12R)/DiMe(9,5)); PC(20:4(6Z,8E,10E,14Z)-2OH(5S,12R)/P-16:0); PC(20:4(6Z,8E,10E,14Z)-2OH(5S,12R)/P-18:0); PC(20:4(6Z,8E,10E,14Z)-2OH(5S,12R)/P-18:1(11Z)); PC(20:4(6Z,8E,10E,14Z)-2OH(5S,12R)/P-18:1(9Z)); PC(20:4(7E,9E,11Z,13E)-3OH(5S,6R,15S)/14:0); PC(20:4(7E,9E,11Z,13E)-3OH(5S,6R,15S)/14:1(9Z)); PC(20:4(7E,9E,11Z,13E)-3OH(5S,6R,15S)/15:0); PC(20:4(7E,9E,11Z,13E)-3OH(5S,6R,15S)/16:0); PC(20:4(7E,9E,11Z,13E)-3OH(5S,6R,15S)/16:1(9Z)); PC(20:4(7E,9E,11Z,13E)-3OH(5S,6R,15S)/17:0); PC(20:4(7E,9E,11Z,13E)-3OH(5S,6R,15S)/18:0); PC(20:4(7E,9E,11Z,13E)-3OH(5S,6R,15S)/18:1(11Z)); PC(20:4(7E,9E,11Z,13E)-3OH(5S,6R,15S)/18:1(9Z)); PC(20:4(7E,9E,11Z,13E)-3OH(5S,6R,15S)/18:2(9Z,12Z)); PC(20:4(7E,9E,11Z,13E)-3OH(5S,6R,15S)/18:3(6Z,9Z,12Z)); PC(20:4(7E,9E,11Z,13E)-3OH(5S,6R,15S)/18:3(9Z,12Z,15Z)); PC(20:4(7E,9E,11Z,13E)-3OH(5S,6R,15S)/18:4(6Z,9Z,12Z,15Z)); PC(20:4(7E,9E,11Z,13E)-3OH(5S,6R,15S)/20:0); PC(20:4(7E,9E,11Z,13E)-3OH(5S,6R,15S)/20:1(11Z)); PC(20:4(7E,9E,11Z,13E)-3OH(5S,6R,15S)/20:2(11Z,14Z)); PC(20:4(7E,9E,11Z,13E)-3OH(5S,6R,15S)/20:3(5Z,8Z,11Z)); PC(20:4(7E,9E,11Z,13E)-3OH(5S,6R,15S)/20:3(8Z,11Z,14Z)); PC(20:4(7E,9E,11Z,13E)-3OH(5S,6R,15S)/20:4(5Z,8Z,11Z,14Z)); PC(20:4(7E,9E,11Z,13E)-3OH(5S,6R,15S)/20:4(8Z,11Z,14Z,17Z)); PC(20:4(7E,9E,11Z,13E)-3OH(5S,6R,15S)/20:5(5Z,8Z,11Z,14Z,17Z)); PC(20:4(7E,9E,11Z,13E)-3OH(5S,6R,15S)/22:0); PC(20:4(7E,9E,11Z,13E)-3OH(5S,6R,15S)/22:1(13Z)); PC(20:4(7E,9E,11Z,13E)-3OH(5S,6R,15S)/22:2(13Z,16Z)); PC(20:4(7E,9E,11Z,13E)-3OH(5S,6R,15S)/22:3(10Z,13Z,16Z)); PC(20:4(7E,9E,11Z,13E)-3OH(5S,6R,15S)/22:4(7Z,10Z,13Z,16Z)); PC(20:4(7E,9E,11Z,13E)-3OH(5S,6R,15S)/22:5(4Z,7Z,10Z,13Z,16Z)); PC(20:4(7E,9E,11Z,13E)-3OH(5S,6R,15S)/22:5(7Z,10Z,13Z,16Z,19Z)); PC(20:4(7E,9E,11Z,13E)-3OH(5S,6R,15S)/22:6(4Z,7Z,10Z,13Z,16Z,19Z)); PC(20:4(7E,9E,11Z,13E)-3OH(5S,6R,15S)/24:0); PC(20:4(7E,9E,11Z,13E)-3OH(5S,6R,15S)/24:1(15Z)); PC(20:4(7E,9E,11Z,13E)-3OH(5S,6R,15S)/2:0); PC(20:4(7E,9E,11Z,13E)-3OH(5S,6R,15S)/DiMe(11,3)); PC(20:4(7E,9E,11Z,13E)-3OH(5S,6R,15S)/DiMe(11,5)); PC(20:4(7E,9E,11Z,13E)-3OH(5S,6R,15S)/DiMe(13,5)); PC(20:4(7E,9E,11Z,13E)-3OH(5S,6R,15S)/DiMe(9,3)); PC(20:4(7E,9E,11Z,13E)-3OH(5S,6R,15S)/DiMe(9,5)); PC(20:4(7E,9E,11Z,13E)-3OH(5S,6R,15S)/P-16:0); PC(20:4(7E,9E,11Z,13E)-3OH(5S,6R,15S)/P-18:0); PC(20:4(7E,9E,11Z,13E)-3OH(5S,6R,15S)/P-18:1(11Z)); PC(20:4(7E,9E,11Z,13E)-3OH(5S,6R,15S)/P-18:1(9Z)); PC(20:4(8Z,11Z,14Z,17Z)-2OH(5S,6R)/14:0); PC(20:4(8Z,11Z,14Z,17Z)-2OH(5S,6R)/14:1(9Z)); PC(20:4(8Z,11Z,14Z,17Z)-2OH(5S,6R)/15:0); PC(20:4(8Z,11Z,14Z,17Z)-2OH(5S,6R)/16:0); PC(20:4(8Z,11Z,14Z,17Z)-2OH(5S,6R)/16:1(9Z)); PC(20:4(8Z,11Z,14Z,17Z)-2OH(5S,6R)/17:0); PC(20:4(8Z,11Z,14Z,17Z)-2OH(5S,6R)/18:0); PC(20:4(8Z,11Z,14Z,17Z)-2OH(5S,6R)/18:1(11Z)); PC(20:4(8Z,11Z,14Z,17Z)-2OH(5S,6R)/18:1(9Z)); PC(20:4(8Z,11Z,14Z,17Z)-2OH(5S,6R)/18:2(9Z,12Z)); PC(20:4(8Z,11Z,14Z,17Z)-2OH(5S,6R)/18:3(6Z,9Z,12Z)); PC(20:4(8Z,11Z,14Z,17Z)-2OH(5S,6R)/18:3(9Z,12Z,15Z)); PC(20:4(8Z,11Z,14Z,17Z)-2OH(5S,6R)/18:4(6Z,9Z,12Z,15Z)); PC(20:4(8Z,11Z,14Z,17Z)-2OH(5S,6R)/20:0); PC(20:4(8Z,11Z,14Z,17Z)-2OH(5S,6R)/20:1(11Z)); PC(20:4(8Z,11Z,14Z,17Z)-2OH(5S,6R)/20:2(11Z,14Z)); PC(20:4(8Z,11Z,14Z,17Z)-2OH(5S,6R)/20:3(5Z,8Z,11Z)); PC(20:4(8Z,11Z,14Z,17Z)-2OH(5S,6R)/20:3(8Z,11Z,14Z)); PC(20:4(8Z,11Z,14Z,17Z)-2OH(5S,6R)/20:4(5Z,8Z,11Z,14Z)); PC(20:4(8Z,11Z,14Z,17Z)-2OH(5S,6R)/20:4(8Z,11Z,14Z,17Z)); PC(20:4(8Z,11Z,14Z,17Z)-2OH(5S,6R)/20:5(5Z,8Z,11Z,14Z,17Z)); PC(20:4(8Z,11Z,14Z,17Z)-2OH(5S,6R)/22:0); PC(20:4(8Z,11Z,14Z,17Z)-2OH(5S,6R)/22:1(13Z)); PC(20:4(8Z,11Z,14Z,17Z)-2OH(5S,6R)/22:2(13Z,16Z)); PC(20:4(8Z,11Z,14Z,17Z)-2OH(5S,6R)/22:3(10Z,13Z,16Z)); PC(20:4(8Z,11Z,14Z,17Z)-2OH(5S,6R)/22:4(7Z,10Z,13Z,16Z)); PC(20:4(8Z,11Z,14Z,17Z)-2OH(5S,6R)/22:5(4Z,7Z,10Z,13Z,16Z)); PC(20:4(8Z,11Z,14Z,17Z)-2OH(5S,6R)/22:5(7Z,10Z,13Z,16Z,19Z)); PC(20:4(8Z,11Z,14Z,17Z)-2OH(5S,6R)/22:6(4Z,7Z,10Z,13Z,16Z,19Z)); PC(20:4(8Z,11Z,14Z,17Z)-2OH(5S,6R)/24:0); PC(20:4(8Z,11Z,14Z,17Z)-2OH(5S,6R)/24:1(15Z)); PC(20:4(8Z,11Z,14Z,17Z)-2OH(5S,6R)/2:0); PC(20:4(8Z,11Z,14Z,17Z)-2OH(5S,6R)/DiMe(11,3)); PC(20:4(8Z,11Z,14Z,17Z)-2OH(5S,6R)/DiMe(11,5)); PC(20:4(8Z,11Z,14Z,17Z)-2OH(5S,6R)/DiMe(13,5)); PC(20:4(8Z,11Z,14Z,17Z)-2OH(5S,6R)/DiMe(9,3)); PC(20:4(8Z,11Z,14Z,17Z)-2OH(5S,6R)/DiMe(9,5)); PC(20:4(8Z,11Z,14Z,17Z)-2OH(5S,6R)/P-16:0); PC(20:4(8Z,11Z,14Z,17Z)-2OH(5S,6R)/P-18:0); PC(20:4(8Z,11Z,14Z,17Z)-2OH(5S,6R)/P-18:1(11Z)); PC(20:4(8Z,11Z,14Z,17Z)-2OH(5S,6R)/P-18:1(9Z)); PC(20:4(8Z,11Z,14Z,17Z)/18:1(12Z)-2OH(9,10)); PC(20:4(8Z,11Z,14Z,17Z)/18:1(12Z)-O(9S,10R)); PC(20:4(8Z,11Z,14Z,17Z)/18:1(9Z)-O(12,13)); PC(20:4(8Z,11Z,14Z,17Z)/18:2(10E,12Z)+=O(9)); PC(20:4(8Z,11Z,14Z,17Z)/18:2(9Z,11E)+=O(13)); PC(20:4(8Z,11Z,14Z,17Z)/18:3(10,12,15)-OH(9)); PC(20:4(8Z,11Z,14Z,17Z)/18:3(9,11,15)-OH(13)); PC(20:4(8Z,11Z,14Z,17Z)/20:3(5Z,11Z,14Z)-O(8,9)); PC(20:4(8Z,11Z,14Z,17Z)/20:3(5Z,8Z,11Z)-O(14R,15S)); PC(20:4(8Z,11Z,14Z,17Z)/20:3(5Z,8Z,14Z)-O(11S,12R)); PC(20:4(8Z,11Z,14Z,17Z)/20:3(6,8,11)-OH(5)); PC(20:4(8Z,11Z,14Z,17Z)/20:3(8Z,11Z,14Z)-2OH(5,6)); PC(20:4(8Z,11Z,14Z,17Z)/20:3(8Z,11Z,14Z)-O(5,6)); PC(20:4(8Z,11Z,14Z,17Z)/20:4(5E,8Z,12Z,14Z)-OH(11R)); PC(20:4(8Z,11Z,14Z,17Z)/20:4(5Z,7E,11Z,14Z)-OH(9)); PC(20:4(8Z,11Z,14Z,17Z)/20:4(5Z,8Z,10E,14Z)-OH(12S)); PC(20:4(8Z,11Z,14Z,17Z)/20:4(5Z,8Z,11Z,13E)+=O(15)); PC(20:4(8Z,11Z,14Z,17Z)/20:4(5Z,8Z,11Z,13E)-OH(15S)); PC(20:4(8Z,11Z,14Z,17Z)/20:4(5Z,8Z,11Z,14Z)-OH(16R)); PC(20:4(8Z,11Z,14Z,17Z)/20:4(5Z,8Z,11Z,14Z)-OH(17)); PC(20:4(8Z,11Z,14Z,17Z)/20:4(5Z,8Z,11Z,14Z)-OH(18R)); PC(20:4(8Z,11Z,14Z,17Z)/20:4(5Z,8Z,11Z,14Z)-OH(19S)); PC(20:4(8Z,11Z,14Z,17Z)/20:4(5Z,8Z,11Z,14Z)-OH(20)); PC(20:4(8Z,11Z,14Z,17Z)/20:4(6E,8Z,11Z,13E)-2OH(5S,15S)); PC(20:4(8Z,11Z,14Z,17Z)/20:4(6E,8Z,11Z,14Z)+=O(5)); PC(20:4(8Z,11Z,14Z,17Z)/20:4(6E,8Z,11Z,14Z)-OH(5S)); PC(20:4(8Z,11Z,14Z,17Z)/20:4(6Z,8E,10E,14Z)-2OH(5S,12R)); PC(20:4(8Z,11Z,14Z,17Z)/20:4(7E,9E,11Z,13E)-3OH(5S,6R,15S)); PC(20:4(8Z,11Z,14Z,17Z)/20:4(8Z,11Z,14Z,17Z)-2OH(5S,6R)); PC(20:4(8Z,11Z,14Z,17Z)/20:5(5Z,8Z,10E,14Z,17Z)-OH(12)); PC(20:4(8Z,11Z,14Z,17Z)/20:5(5Z,8Z,11Z,14Z,16E)-OH(18)); PC(20:4(8Z,11Z,14Z,17Z)/20:5(5Z,8Z,11Z,14Z,16E)-OH(18R)); PC(20:4(8Z,11Z,14Z,17Z)/20:5(6E,8Z,11Z,14Z,17Z)-OH(5)); PC(20:4(8Z,11Z,14Z,17Z)/20:5(7Z,9Z,11E,13E,17Z)-3OH(5,6,15)); PC(20:4(8Z,11Z,14Z,17Z)/22:5(4Z,7Z,10Z,13Z,19Z)-O(16,17)); PC(20:4(8Z,11Z,14Z,17Z)/22:6(4Z,7Z,10Z,12E,16Z,19Z)-OH(14)); PC(20:4(8Z,11Z,14Z,17Z)/22:6(4Z,7Z,10Z,13E,15E,19Z)-OH(17)); PC(20:4(8Z,11Z,14Z,17Z)/22:6(4Z,7Z,11E,13Z,15E,19Z)-2OH(10S,17)); PC(20:4(8Z,11Z,14Z,17Z)/22:6(4Z,8Z,10Z,13Z,16Z,19Z)-OH(7)); PC(20:4(8Z,11Z,14Z,17Z)/22:6(5Z,7Z,10Z,13Z,16Z,19Z)-OH(4)); PC(20:4(8Z,11Z,14Z,17Z)/22:6(5Z,8E,10Z,13Z,15E,19Z)-2OH(7S, 17S)); PC(20:4(8Z,11Z,14Z,17Z)/5-iso PGF2VI); PC(20:4(8Z,11Z,14Z,17Z)/6 keto-PGF1alpha); PC(20:4(8Z,11Z,14Z,17Z)/LTE4); PC(20:4(8Z,11Z,14Z,17Z)/PGD1); PC(20:4(8Z,11Z,14Z,17Z)/PGD2); PC(20:4(8Z,11Z,14Z,17Z)/PGE1); PC(20:4(8Z,11Z,14Z,17Z)/PGE2); PC(20:4(8Z,11Z,14Z,17Z)/PGF1alpha); PC(20:4(8Z,11Z,14Z,17Z)/PGF2alpha); PC(20:4(8Z,11Z,14Z,17Z)/PGJ2); PC(20:4(8Z,11Z,14Z,17Z)/TXB2); PC(20:5(5Z,8Z,10E,14Z,17Z)-OH(12)/14:0); PC(20:5(5Z,8Z,10E,14Z,17Z)-OH(12)/14:1(9Z)); PC(20:5(5Z,8Z,10E,14Z,17Z)-OH(12)/15:0); PC(20:5(5Z,8Z,10E,14Z,17Z)-OH(12)/16:0); PC(20:5(5Z,8Z,10E,14Z,17Z)-OH(12)/16:1(9Z)); PC(20:5(5Z,8Z,10E,14Z,17Z)-OH(12)/17:0); PC(20:5(5Z,8Z,10E,14Z,17Z)-OH(12)/18:0)